# Microbial metabolism in diverse environments - Sulfolobus acidocaldarius Ron12/I
KEGG pathway sacr01120
Organism: Sulfolobus acidocaldarius Ron12/I (Prokaryotes > Archaea > Thermoproteota > Sulfolobus)
Genes are placed on KEGG's reference pathway by orthology. The organism may not use every step.
Only part of this genome's gene assignments is listed here.
Class: Pathway map

Pentose phosphate pathway, archaea, fructose-6P => ribose-5P (module M00580, complete in this genome):
(1) D-Fructose 6-phosphate <=> D-arabino-Hex-3-ulose 6-phosphate. D-arabino-Hex-3-ulose 6-phosphate <=> D-Fructose 6-phosphate (R05339, EC 5.3.1.27). Catalysed by 6-phospho-3-hexuloisomerase: SacRon12I_03615.
(2) D-arabino-Hex-3-ulose 6-phosphate <=> D-Ribulose 5-phosphate. D-Ribulose 5-phosphate + Formaldehyde <=> D-arabino-Hex-3-ulose 6-phosphate (R05338, EC 4.1.2.43). Catalysed by 3-hexulose-6-phosphate synthase: SacRon12I_03880.
(3) D-Ribulose 5-phosphate <=> D-Ribose 5-phosphate. Reaction R01056.

CAM (Crassulacean acid metabolism), dark (module M00168, complete in this genome):
(1) Phosphoenolpyruvate + CO2 <=> Oxaloacetate. Orthophosphate + Oxaloacetate <=> H2O + Phosphoenolpyruvate + CO2 (R00345, EC 4.1.1.31). Catalysed by phosphoenolpyruvate carboxylase: SacRon12I_00280.
(2) Oxaloacetate <=> (S)-Malate. (S)-Malate + NAD+ <=> Oxaloacetate + NADH + H+ (R00342, EC 1.1.1.37). Catalysed by malate dehydrogenase: SacRon12I_01200.

Reductive citrate cycle (Arnon-Buchanan cycle) (module M00173, partly present):
(1) Acetyl-CoA <=> Pyruvate. 2 Reduced ferredoxin + Acetyl-CoA + CO2 + 2 H+ <=> 2 Oxidized ferredoxin + Pyruvate + CoA (R01196, EC 1.2.7.1, 1.2.7.11). Catalysed by pyruvate ferredoxin oxidoreductase alpha subunit: SacRon12I_11220; pyruvate ferredoxin oxidoreductase beta subunit: SacRon12I_11225; pyruvate ferredoxin oxidoreductase delta subunit: SacRon12I_05280, SacRon12I_11215; pyruvate ferredoxin oxidoreductase gamma subunit: SacRon12I_11210; 2-oxoglutarate/2-oxoacid ferredoxin oxidoreductase subunit alpha: SacRon12I_01005, SacRon12I_11495; 2-oxoglutarate/2-oxoacid ferredoxin oxidoreductase subunit beta: SacRon12I_01000, SacRon12I_11500.
(2) Pyruvate <=> Phosphoenolpyruvate. ATP + Pyruvate + H2O <=> AMP + Phosphoenolpyruvate + Orthophosphate (R00199, EC 2.7.9.2). Catalysed by pyruvate, water dikinase: SacRon12I_06890.
(3) Phosphoenolpyruvate <=> Oxaloacetate. Reaction R00345 (SacRon12I_00280), as in step 1 of module M00168.
(4) Oxaloacetate <=> (S)-Malate. Reaction R00342 (SacRon12I_01200), as in step 2 of module M00168.
(5) (S)-Malate <=> Fumarate. (S)-Malate <=> Fumarate + H2O (R01082, EC 4.2.1.2). Catalysed by fumarate hydratase, class II: fumC (SacRon12I_00580).
(6) Fumarate <=> Succinate. Quinone + Succinate <=> Hydroquinone + Fumarate (R02164, EC 1.3.5.1). Catalysed by succinate dehydrogenase flavoprotein subunit: sdhA (SacRon12I_04755); succinate dehydrogenase subunit D: SacRon12I_04740.
(7) Succinate <=> Succinyl-CoA. Reaction R00405.
(8) Succinyl-CoA <=> 2-Oxoglutarate. 2 Reduced ferredoxin + Succinyl-CoA + CO2 + 2 H+ <=> 2 Oxidized ferredoxin + 2-Oxoglutarate + CoA (R01197, EC 1.2.7.11, 1.2.7.3). Catalysed by 2-oxoglutarate/2-oxoacid ferredoxin oxidoreductase subunit alpha: SacRon12I_01005, SacRon12I_11495; 2-oxoglutarate/2-oxoacid ferredoxin oxidoreductase subunit beta: SacRon12I_01000, SacRon12I_11500.
(9) 2-Oxoglutarate <=> Isocitrate. Isocitrate + NADP+ <=> 2-Oxoglutarate + CO2 + NADPH + H+ (R00267, EC 1.1.1.42). Catalysed by isocitrate dehydrogenase: SacRon12I_11805.
(10) Isocitrate <=> cis-Aconitate. Reaction R01900.
(11) cis-Aconitate <=> Citrate. Reaction R01325.
(12) Citrate <=> (3S)-Citryl-CoA. Reaction R01322.
(13) (3S)-Citryl-CoA <=> Oxaloacetate + Acetyl-CoA. Reaction R00354.

Formaldehyde assimilation, serine pathway (module M00346, partly present):
(1) Glycine <=> L-Serine. 5,10-Methylenetetrahydrofolate + Glycine + H2O <=> Tetrahydrofolate + L-Serine (R00945, EC 2.1.2.1). Catalysed by glycine hydroxymethyltransferase: glyA (SacRon12I_06615).
(2) L-Serine <=> Hydroxypyruvate. Reaction R00588.
(3) Hydroxypyruvate <=> D-Glycerate. Reaction R01388.
(4) D-Glycerate <=> 2-Phospho-D-glycerate. D-Glycerate + ATP <=> 2-Phospho-D-glycerate + ADP (R08572, EC 2.7.1.165). Catalysed by glycerate 2-kinase: SacRon12I_00535.
(5) 2-Phospho-D-glycerate <=> Phosphoenolpyruvate. 2-Phospho-D-glycerate <=> Phosphoenolpyruvate + H2O (R00658, EC 4.2.1.11). Catalysed by enolase 1/2/3: eno (SacRon12I_06700).
(6) Phosphoenolpyruvate <=> Oxaloacetate. Reaction R00345 (SacRon12I_00280), as in step 1 of module M00168.
(7) Oxaloacetate <=> (S)-Malate. Reaction R00342 (SacRon12I_01200), as in step 2 of module M00168.
(8) (S)-Malate <=> L-Malyl-CoA. Reaction R01256.
(9) L-Malyl-CoA <=> Glyoxylate. Reaction R00473.
(10) Glyoxylate <=> Glycine. Reaction R00588.

Further reactions:
  3-Hydroxypropanoate <=> 3-Hydroxypropionyl-CoA. 3-Hydroxypropionyl-CoA + Diphosphate + AMP <=> 3-Hydroxypropanoate + CoA + ATP (R09286, EC 6.2.1.36). Catalysed by 3-hydroxypropionyl-coenzyme A synthetase: SacRon12I_05770.
  3-Hydroxypropionyl-CoA <=> Propenoyl-CoA. 3-Hydroxypropionyl-CoA <=> Propenoyl-CoA + H2O (R03045, EC 4.2.1.116, 4.2.1.17). Catalysed by enoyl-CoA hydratase: SacRon12I_11390; 3-hydroxypropionyl-coenzyme A dehydratase: SacRon12I_07935.
  (R)-Methylmalonyl-CoA <=> Succinyl-CoA (R00833, EC 5.4.99.2). Catalysed by methylmalonyl-CoA mutase, N-terminal domain: SacRon12I_04470.
  4-Hydroxybutanoic acid <=> 4-Hydroxybutyryl-CoA. 4-Hydroxybutanoic acid + ATP + CoA <=> 4-Hydroxybutyryl-CoA + AMP + Diphosphate (R09279, EC 6.2.1.40). Catalysed by 4-hydroxybutyrate---CoA ligase (AMP-forming): SacRon12I_05585.
  Crotonoyl-CoA <=> (S)-3-Hydroxybutanoyl-CoA. (S)-3-Hydroxybutanoyl-CoA <=> Crotonoyl-CoA + H2O (R03026, EC 4.2.1.17). Catalysed by enoyl-CoA hydratase: SacRon12I_11390; enoyl-CoA hydratase / 3-hydroxyacyl-CoA dehydrogenase: SacRon12I_11060.
  (S)-3-Hydroxybutanoyl-CoA <=> Acetoacetyl-CoA. (S)-3-Hydroxybutanoyl-CoA + NAD+ <=> Acetoacetyl-CoA + NADH + H+ (R01975, EC 1.1.1.35). Catalysed by enoyl-CoA hydratase / 3-hydroxyacyl-CoA dehydrogenase: SacRon12I_11060.
  Acetoacetyl-CoA <=> Acetyl-CoA. 2 Acetyl-CoA <=> CoA + Acetoacetyl-CoA (R00238, EC 2.3.1.9). Catalysed by acetyl-CoA C-acetyltransferase: SacRon12I_11120, SacRon12I_11400.
  (R)-3-Hydroxybutanoyl-CoA <=> Crotonoyl-CoA. (R)-3-Hydroxybutanoyl-CoA <=> Crotonoyl-CoA + H2O (R03027, EC 4.2.1.55). Catalysed by 3-hydroxybutyryl-CoA dehydratase: SacRon12I_05190.
  Isocitrate <=> Oxalosuccinate. Isocitrate + NADP+ <=> Oxalosuccinate + NADPH + H+ (R01899, EC 1.1.1.42). Catalysed by isocitrate dehydrogenase: SacRon12I_11805.
  Oxalosuccinate <=> 2-Oxoglutarate. Oxalosuccinate <=> 2-Oxoglutarate + CO2 (R00268, EC 1.1.1.42). Catalysed by isocitrate dehydrogenase: SacRon12I_11805.
  3-Phospho-D-glycerate <=> 3-Phospho-D-glyceroyl phosphate. ATP + 3-Phospho-D-glycerate <=> ADP + 3-Phospho-D-glyceroyl phosphate (R01512, EC 2.7.2.3). Catalysed by phosphoglycerate kinase: pgk (SacRon12I_06600).
  3-Phospho-D-glyceroyl phosphate <=> D-Glyceraldehyde 3-phosphate. D-Glyceraldehyde 3-phosphate + Orthophosphate + NAD+ <=> 3-Phospho-D-glyceroyl phosphate + NADH + H+ (R01061, EC 1.2.1.59). Catalysed by glyceraldehyde-3-phosphate dehydrogenase (NAD(P)+) (phosphorylating): SacRon12I_06605.
  3-Phospho-D-glyceroyl phosphate <=> D-Glyceraldehyde 3-phosphate. D-Glyceraldehyde 3-phosphate + Orthophosphate + NADP+ <=> 3-Phospho-D-glyceroyl phosphate + NADPH + H+ (R01063, EC 1.2.1.59). Catalysed by glyceraldehyde-3-phosphate dehydrogenase (NAD(P)+) (phosphorylating): SacRon12I_06605.
  D-Glyceraldehyde 3-phosphate <=> Glycerone phosphate (R01015, EC 5.3.1.1). Catalysed by triosephosphate isomerase (TIM): SacRon12I_00555.
  D-Glyceraldehyde 3-phosphate + Glycerone phosphate <=> D-Fructose 1,6-bisphosphate. D-Fructose 1,6-bisphosphate <=> Glycerone phosphate + D-Glyceraldehyde 3-phosphate (R01068, EC 4.1.2.13). Catalysed by fructose 1,6-bisphosphate aldolase/phosphatase: SacRon12I_03235; fructose-bisphosphate aldolase, class I: SacRon12I_02060.
  D-Fructose 1,6-bisphosphate <=> D-Fructose 6-phosphate. D-Fructose 1,6-bisphosphate + H2O <=> D-Fructose 6-phosphate + Orthophosphate (R00762, EC 3.1.3.11). Catalysed by fructose 1,6-bisphosphate aldolase/phosphatase: SacRon12I_03235.
  D-Erythrose 4-phosphate + Glycerone phosphate <=> Sedoheptulose 1,7-bisphosphate. Sedoheptulose 1,7-bisphosphate <=> Glycerone phosphate + D-Erythrose 4-phosphate (R01829, EC 4.1.2.13). Catalysed by fructose-bisphosphate aldolase, class I: SacRon12I_02060.
  D-Fructose 6-phosphate <=> alpha-D-Glucose 6-phosphate. alpha-D-Glucose 6-phosphate <=> D-Fructose 6-phosphate (R13199, EC 5.3.1.9). Catalysed by glucose/mannose-6-phosphate isomerase: SacRon12I_00720.
  alpha-D-Glucose 6-phosphate <=> beta-D-Glucose 6-phosphate (R02739, EC 5.3.1.9). Catalysed by glucose/mannose-6-phosphate isomerase: SacRon12I_00720.
  5-Carboxy-2-pentenoyl-CoA <=> (3S)-3-Hydroxyadipyl-CoA. 5-Carboxy-2-pentenoyl-CoA + H2O <=> (3S)-3-Hydroxyadipyl-CoA (R06942, EC 4.2.1.17). Catalysed by enoyl-CoA hydratase: SacRon12I_11390.
  Coenzyme M 7-mercaptoheptanoylthreonine-phosphate heterodisulfide <=> Coenzyme B + Coenzyme M. Coenzyme B + Coenzyme M + 2 Oxidized ferredoxin <=> Coenzyme M 7-mercaptoheptanoylthreonine-phosphate heterodisulfide + 2 Reduced ferredoxin + 2 H+ (R11931, EC 1.8.7.3). Catalysed by heterodisulfide reductase subunit A2: SacRon12I_01610; heterodisulfide reductase subunit B2: SacRon12I_01595, SacRon12I_01615; heterodisulfide reductase subunit C2: SacRon12I_01600, SacRon12I_01640.
  Coenzyme M 7-mercaptoheptanoylthreonine-phosphate heterodisulfide <=> Coenzyme B + Coenzyme M. Coenzyme B + Coenzyme M + 2 Coenzyme F420 + 2 Reduced ferredoxin + 2 H+ <=> Coenzyme M 7-mercaptoheptanoylthreonine-phosphate heterodisulfide + 2 Reduced coenzyme F420 + 2 Oxidized ferredoxin (R11928, EC 1.8.98.4). Catalysed by heterodisulfide reductase subunit A2: SacRon12I_01610; heterodisulfide reductase subunit B2: SacRon12I_01595, SacRon12I_01615; heterodisulfide reductase subunit C2: SacRon12I_01600, SacRon12I_01640.
  Coenzyme M 7-mercaptoheptanoylthreonine-phosphate heterodisulfide <=> Coenzyme B + Coenzyme M. Coenzyme B + Coenzyme M + 2 Reduced ferredoxin + 2 H+ <=> Coenzyme M 7-mercaptoheptanoylthreonine-phosphate heterodisulfide + 2 Oxidized ferredoxin + 2 Hydrogen (R11943, EC 1.8.98.5). Catalysed by heterodisulfide reductase subunit A2: SacRon12I_01610; heterodisulfide reductase subunit B2: SacRon12I_01595, SacRon12I_01615; heterodisulfide reductase subunit C2: SacRon12I_01600, SacRon12I_01640.
  Coenzyme M 7-mercaptoheptanoylthreonine-phosphate heterodisulfide <=> Coenzyme B + Coenzyme M. Coenzyme B + Coenzyme M + 2 Reduced ferredoxin + 2 CO2 + 2 H+ <=> Coenzyme M 7-mercaptoheptanoylthreonine-phosphate heterodisulfide + 2 Oxidized ferredoxin + 2 Formate (R11944, EC 1.8.98.6). Catalysed by heterodisulfide reductase subunit A2: SacRon12I_01610; heterodisulfide reductase subunit B2: SacRon12I_01595, SacRon12I_01615; heterodisulfide reductase subunit C2: SacRon12I_01600, SacRon12I_01640.
  Acetate <=> Acetyl-CoA. ATP + Acetate + CoA <=> AMP + Diphosphate + Acetyl-CoA (R00235, EC 6.2.1.1). Catalysed by acetyl-CoA synthetase: SacRon12I_00120, SacRon12I_01500, SacRon12I_10275, SacRon12I_11135, SacRon12I_11450.
  (2R)-3-Sulfolactate <=> 3-Sulfopyruvate. (2R)-3-Sulfolactate + NAD+ <=> 3-Sulfopyruvate + NADH + H+ (R07136, EC 1.1.1.37). Catalysed by malate dehydrogenase: SacRon12I_01200.
  Sulfate <=> Adenylyl sulfate. ATP + Sulfate <=> Diphosphate + Adenylyl sulfate (R00529, EC 2.7.7.4). Catalysed by sulfate adenylyltransferase: sat (SacRon12I_10985).
  Acetaldehyde <=> Acetate. Acetaldehyde + NAD+ + H2O <=> Acetate + NADH + H+ (R00710, EC 1.2.1.3). Catalysed by aldehyde dehydrogenase (NAD+): SacRon12I_09100.
  Glycolate <=> Glyoxylate. Glycolate + Oxygen <=> Glyoxylate + Hydrogen peroxide (R00475, EC 1.1.3.15). Catalysed by glycolate dehydrogenase FAD-linked subunit: SacRon12I_00990.
  Glycolate <=> Glyoxylate. Glycolate + Acceptor <=> Glyoxylate + Reduced acceptor (R00476, EC 1.1.99.14). Catalysed by glycolate dehydrogenase FAD-linked subunit: SacRon12I_00990.
  Pyruvate <=> Phosphoenolpyruvate. ATP + Pyruvate <=> ADP + Phosphoenolpyruvate (R00200, EC 2.7.1.40). Catalysed by pyruvate kinase: SacRon12I_08005.
  Pyruvate <=> Acetyl-CoA. Pyruvate + CoA + NAD+ <=> Acetyl-CoA + CO2 + NADH + H+ (R00209, EC 1.2.1.104). Catalysed by dihydrolipoyl dehydrogenase: SacRon12I_00645, SacRon12I_01660.
  Oxaloacetate <=> Phosphoenolpyruvate. GTP + Oxaloacetate <=> GDP + Phosphoenolpyruvate + CO2 (R00431, EC 4.1.1.32). Catalysed by phosphoenolpyruvate carboxykinase (GTP): SacRon12I_05340.
  Oxaloacetate <=> Phosphoenolpyruvate. ITP + Oxaloacetate <=> IDP + Phosphoenolpyruvate + CO2 (R00726, EC 4.1.1.32). Catalysed by phosphoenolpyruvate carboxykinase (GTP): SacRon12I_05340.
  L-Glutamate <=> 2-Oxoglutarate. L-Glutamate + NAD+ + H2O <=> 2-Oxoglutarate + Ammonia + NADH + H+ (R00243, EC 1.4.1.2). Catalysed by glutamate dehydrogenase: SacRon12I_00740.
  2-Oxoglutarate <=> Succinyl-CoA. 2-Oxoglutarate + CoA + NAD+ <=> Succinyl-CoA + CO2 + NADH + H+ (R08549, EC 1.2.1.105). Catalysed by dihydrolipoyl dehydrogenase: SacRon12I_00645, SacRon12I_01660.
  4-Aminobutanoate <=> Succinate semialdehyde. 4-Aminobutanoate + 2-Oxoglutarate <=> Succinate semialdehyde + L-Glutamate (R01648, EC 2.6.1.19). Catalysed by 4-aminobutyrate aminotransferase: SacRon12I_04975.
  L-Glutamate <=> L-Glutamyl-tRNA(Glu). tRNA(Glu) + L-Glutamate + ATP <=> L-Glutamyl-tRNA(Glu) + Diphosphate + AMP (R05578, EC 6.1.1.17). Catalysed by glutamyl-tRNA synthetase: gltX (SacRon12I_07385).
  L-Glutamyl-tRNA(Glu) <=> (S)-4-Amino-5-oxopentanoate. L-Glutamyl-tRNA(Glu) + NADPH + H+ <=> (S)-4-Amino-5-oxopentanoate + tRNA(Glu) + NADP+ (R04109, EC 1.2.1.70). Catalysed by glutamyl-tRNA reductase: hemA (SacRon12I_03755).
  Porphobilinogen <=> Hydroxymethylbilane. 4 Porphobilinogen + H2O <=> Hydroxymethylbilane + 4 Ammonia (R00084, EC 2.5.1.61). Catalysed by hydroxymethylbilane synthase: hemC (SacRon12I_03770).
  Uroporphyrinogen III <=> Precorrin 2. 2 S-Adenosyl-L-methionine + Uroporphyrinogen III <=> 2 S-Adenosyl-L-homocysteine + Precorrin 2 (R03194, EC 2.1.1.107). Catalysed by uroporphyrin-III C-methyltransferase: SacRon12I_04420.
  3-Phospho-D-glycerate <=> 3-Phosphonooxypyruvate. 3-Phospho-D-glycerate + NAD+ <=> 3-Phosphonooxypyruvate + NADH + H+ (R01513, EC 1.1.1.95). Catalysed by D-3-phosphoglycerate dehydrogenase / 2-oxoglutarate reductase: SacRon12I_06660.
  D-Glyceraldehyde 3-phosphate <=> 3-Phospho-D-glycerate. D-Glyceraldehyde 3-phosphate + NADP+ + H2O <=> 3-Phospho-D-glycerate + NADPH + H+ (R01058, EC 1.2.1.90). Catalysed by glyceraldehyde-3-phosphate dehydrogenase [NAD(P)+]: SacRon12I_01100.
  D-Glyceraldehyde 3-phosphate <=> 3-Phospho-D-glycerate. D-Glyceraldehyde 3-phosphate + NAD+ + H2O <=> 3-Phospho-D-glycerate + NADH + H+ (R10860, EC 1.2.1.90). Catalysed by glyceraldehyde-3-phosphate dehydrogenase [NAD(P)+]: SacRon12I_01100.
  D-Ribose 5-phosphate <=> 5-Phospho-alpha-D-ribose 1-diphosphate. ATP + D-Ribose 5-phosphate <=> AMP + 5-Phospho-alpha-D-ribose 1-diphosphate (R01049, EC 2.7.6.1). Catalysed by ribose-phosphate pyrophosphokinase: SacRon12I_06250.
  L-Serine <=> 5,10-Methylenetetrahydromethanopterin. L-Serine + 5,6,7,8-Tetrahydromethanopterin <=> 5,10-Methylenetetrahydromethanopterin + Glycine + H2O (R09099, EC 2.1.2.1). Catalysed by glycine hydroxymethyltransferase: glyA.
  2-Phospho-D-glycerate <=> 3-Phospho-D-glycerate (R01518, EC 5.4.2.11, 5.4.2.12). Catalysed by 2,3-bisphosphoglycerate-dependent phosphoglycerate mutase: SacRon12I_00205; 2,3-bisphosphoglycerate-independent phosphoglycerate mutase: SacRon12I_04050.
  alpha-D-Glucose 6-phosphate <=> beta-D-Fructose 6-phosphate (R02740, EC 5.3.1.9). Catalysed by glucose/mannose-6-phosphate isomerase: SacRon12I_00720.
  Formate <=> CO2. Formate + NAD+ <=> H+ + CO2 + NADH (R00519, EC 1.17.1.9). Catalysed by formate dehydrogenase major subunit: SacRon12I_01570.
  Ammonia <=> L-Glutamine. ATP + L-Glutamate + Ammonia <=> ADP + Orthophosphate + L-Glutamine (R00253, EC 6.3.1.2). Catalysed by glutamine synthetase: SacRon12I_02715, SacRon12I_07195, SacRon12I_10675.
  Ethanol <=> Acetaldehyde. Ethanol + NAD+ <=> Acetaldehyde + NADH + H+ (R00754, EC 1.1.1.1). Catalysed by alcohol dehydrogenase, propanol-preferring: SacRon12I_10245, SacRon12I_11080.
  D-Fructose 1-phosphate <=> Glycerone phosphate. D-Fructose 1-phosphate <=> Glycerone phosphate + D-Glyceraldehyde (R02568, EC 4.1.2.13). Catalysed by fructose 1,6-bisphosphate aldolase/phosphatase: SacRon12I_03235; fructose-bisphosphate aldolase, class I: SacRon12I_02060.
  alpha-D-Glucose <=> beta-D-Glucose (R01602, EC 5.1.3.3). Catalysed by aldose 1-epimerase: SacRon12I_10890.
  D-Glucose 1-phosphate <=> alpha-D-Glucose 6-phosphate (R00959, EC 5.4.2.2). Catalysed by phosphomannomutase / phosphoglucomutase: SacRon12I_03900.
  Benzoyl phosphate <=> Benzoate. Benzoyl phosphate + H2O <=> Benzoate + Orthophosphate (R01421, EC 3.6.1.7). Catalysed by acylphosphatase: SacRon12I_06910.
  L-Homoserine <=> L-Aspartate 4-semialdehyde. L-Homoserine + NAD+ <=> L-Aspartate 4-semialdehyde + NADH + H+ (R01773, EC 1.1.1.3). Catalysed by homoserine dehydrogenase: SacRon12I_07950.
  L-Homoserine <=> L-Aspartate 4-semialdehyde. L-Homoserine + NADP+ <=> L-Aspartate 4-semialdehyde + NADPH + H+ (R01775, EC 1.1.1.3). Catalysed by homoserine dehydrogenase: SacRon12I_07950.
  2-Carboxy-2,5-dihydro-5-oxofuran-2-acetate <=> 2-Oxo-2,3-dihydrofuran-5-acetate. 2-Carboxy-2,5-dihydro-5-oxofuran-2-acetate <=> 2-Oxo-2,3-dihydrofuran-5-acetate + CO2 (R03470, EC 4.1.1.44). Catalysed by 4-carboxymuconolactone decarboxylase: SacRon12I_08850.
  (2E)-5-Methylhexa-2,4-dienoyl-CoA <=> 3-Hydroxy-5-methylhex-4-enoyl-CoA. (2E)-5-Methylhexa-2,4-dienoyl-CoA + H2O <=> 3-Hydroxy-5-methylhex-4-enoyl-CoA (R08093, EC 4.2.1.17). Catalysed by enoyl-CoA hydratase: SacRon12I_11390.
  Chloroacetaldehyde <=> Chloroacetic acid. Chloroacetaldehyde + NAD+ + H2O <=> Chloroacetic acid + NADH + H+ (R05286, EC 1.2.1.3). Catalysed by aldehyde dehydrogenase (NAD+): SacRon12I_09100.
  Chloroacetic acid <=> Glycolate. Chloroacetic acid + H2O <=> Glycolate + Hydrochloric acid (R05287, EC 3.8.1.2). Catalysed by 2-haloacid dehalogenase: SacRon12I_01480.
  trans-3-Chloro-2-propene-1-ol <=> trans-3-Chloroallyl aldehyde. trans-3-Chloro-2-propene-1-ol + NAD+ <=> trans-3-Chloroallyl aldehyde + NADH + H+ (R05233, EC 1.1.1.1). Catalysed by alcohol dehydrogenase, propanol-preferring: SacRon12I_10245, SacRon12I_11080.
  trans-3-Chloroallyl aldehyde <=> trans-3-Chloroacrylic acid. trans-3-Chloroallyl aldehyde + H2O <=> trans-3-Chloroacrylic acid + 2 H+ (R05237, EC 1.2.1.3). Catalysed by aldehyde dehydrogenase (NAD+): SacRon12I_09100.
  cis-3-Chloro-2-propene-1-ol <=> cis-3-Chloroallyl aldehyde. cis-3-Chloro-2-propene-1-ol + NAD+ <=> cis-3-Chloroallyl aldehyde + NADH + H+ (R05234, EC 1.1.1.1). Catalysed by alcohol dehydrogenase, propanol-preferring: SacRon12I_10245, SacRon12I_11080.
  cis-3-Chloroallyl aldehyde <=> cis-3-Chloroacrylic acid. cis-3-Chloroallyl aldehyde + H2O <=> cis-3-Chloroacrylic acid + 2 H+ (R05238, EC 1.2.1.3). Catalysed by aldehyde dehydrogenase (NAD+): SacRon12I_09100.
  1-Hydroxymethylnaphthalene <=> 1-Naphthaldehyde. 1-Hydroxymethylnaphthalene + NAD+ <=> 1-Naphthaldehyde + NADH + H+ (R06917, EC 1.1.1.1). Catalysed by alcohol dehydrogenase, propanol-preferring: SacRon12I_10245, SacRon12I_11080.
  (2-Naphthyl)methanol <=> 2-Naphthaldehyde. (2-Naphthyl)methanol + NAD+ <=> 2-Naphthaldehyde + NADH + H+ (R06927, EC 1.1.1.1). Catalysed by alcohol dehydrogenase, propanol-preferring: SacRon12I_10245, SacRon12I_11080.
  2,4-Diamino-6-nitrotoluene <=> 2,4-Diamino-6-hydroxylaminotoluene (R08034, EC 1.2.7.1). Catalysed by pyruvate ferredoxin oxidoreductase alpha subunit: SacRon12I_11220; pyruvate ferredoxin oxidoreductase beta subunit: SacRon12I_11225; pyruvate ferredoxin oxidoreductase delta subunit: SacRon12I_05280, SacRon12I_11215; pyruvate ferredoxin oxidoreductase gamma subunit: SacRon12I_11210.

Modules complete in this genome:
  Hydroxypropionate-hydroxybutylate cycle (M00375)
  Pentose phosphate pathway, archaea, fructose-6P => ribose-5P (M00580)
  CAM (Crassulacean acid metabolism), dark (M00168)
